One subsystem of tarmodel019D (hongzhonglu/AlphaGEM), a genome-scale metabolic model of an organism or community that the file does not name: 6 reactions and 3 genes.
The model file names no subsystems; reactions are grouped by the subsystem or pathway that their identifiers have in BiGG, VMH, KEGG or MetaCyc, so a group may be only a fragment of its pathway.

- L-alanine-D-glutamate-meso-2,6-diaminoheptanedioate-D-alanine + H2O -> L-alanine-D-glutamate-meso-2,6-diaminoheptanedioate + D-Alanine in the cytosol. tetrapeptide L,D-carboxypeptidase, encoded by 3_525. MetaNetX MNXR95049.
- N-Acetyl-D-glucosamine + ATP -> N-Acetyl-D-glucosamine 6-phosphate + ADP + H+ in the cytosol. N-acetylglucosamine kinase (EC 2.7.1.59), encoded by 3_2398. Rhea 17420; KEGG R01201; MetaNetX MNXR95249.
- N-Acetyl-D-glucosamine(anhydrous)N-Acetylmuramyl-tetrapeptide + H2O -> D-Alanine + N-Acetyl-D-glucosamine(anhydrous)N-Acetylmuramyl-tripeptide in the cytosol. N-Acetyl-D-glucosamine(anhydrous)N-Acetylmuramyl-tetrapeptide L,D-carboxypeptidase, encoded by 3_525. MetaNetX MNXR95547.
- 1,6-anhydrous-N-Acetylmuramyl-tetrapeptide + H2O -> D-Alanine + 1,6-anhydrous-N-Acetylmuramyl-tripeptide in the cytosol. anhydrous-N-Acetylmuramyl-tetrapeptide L,D-carboxypeptidase, encoded by 3_525. MetaNetX MNXR95794.
- 1,6-anhydrous-N-Acetylmuramate + ATP + H2O -> N-acetylmuramate 6-phosphate + ADP + H+ in the cytosol. 1,6-anhydrous-N-Acetylmuramate kinase, encoded by 3_1254. MetaNetX MNXR95840.
- H2O + UDP-N-acetylmuramoyl-L-alanyl-D-gamma-glutamyl-meso-2,6-diaminopimelate-D-alanine -> D-Alanine + UDP-N-acetylmuramoyl-L-alanyl-D-gamma-glutamyl-meso-2,6-diaminopimelate in the cytosol. UDP-N-acetylmuramoyl-L-alanyl-D-gamma-glutamyl-meso-2,6-diaminopimelate-D-alanine L,D-carboxypeptidase, encoded by 3_525. MetaNetX MNXR136006.

Subsystem: Murein Recycling